OcolligataOC4 (maureencarey/paradigm): Glycoprotein Metabolism
Organism: an organism or community that the file does not name
3 reactions and 2 genes.
The model file names no subsystems; reactions are grouped by the subsystem or pathway that their identifiers have in BiGG, VMH, KEGG or MetaCyc, so a group may be only a fragment of its pathway.

1. Dolichyl phosphate mannose  protein mannosyltransferase  endoplasmic reticular
   Dolichyl phosphate D mannose → Dolichol phosphate C15H27O4P + H+ + Mannan  (cytoplasm)
   Genes: (M896_021260-t26_1-p1 and M896_021260-t26_1-p1) or M896_021260-t26_1-p1

2. Glycolipid 1 2 alpha D mannosyltransferase  Golgi apparatus, EC 2.4.1.131
   GDP-D-mannose [cytoplasm] + alpha D mannosyl 2 beta D mannosyl diacetylchitobiosyldiphosphodolichol [golgi apparatus] → GDP [cytoplasm] + H+ [cytoplasm] + alpha D mannosyl 3 beta D mannosyl diacetylchitodiphosphodolichol [golgi apparatus]
   Genes: M896_041600-t26_1-p1

3. Glycolipid 1 2 alpha D mannosyltransferase  Golgi apparatus, EC 2.4.1.131
   GDP-D-mannose [cytoplasm] + alpha D mannosyl 3 beta D mannosyl diacetylchitodiphosphodolichol [golgi apparatus] → GDP [cytoplasm] + H+ [cytoplasm] + alpha D Mannosyl 4 beta D mannosyl diacetylchitobiosyldiphosphodolichol [golgi apparatus]
   Genes: M896_041600-t26_1-p1

Genes: M896_021260-t26_1-p1, M896_041600-t26_1-p1